One subsystem of MYb121 (Mvgnu/glyclact), a genome-scale metabolic model of an organism or community that the file does not name: 4 reactions and 1 gene.
The model file names no subsystems; reactions are grouped by the subsystem or pathway that their identifiers have in BiGG, VMH, KEGG or MetaCyc, so a group may be only a fragment of its pathway.

1. ORNR
   Ornithine → D-Ornithine  (cytosol)
   Genes: IDEJOOOH_02515

2. O45AM
   D-Ornithine → (2R,4S)-2,4-diaminopentanoate + H+  (cytosol)

3. DOP1
   (2R,4S)-2,4-diaminopentanoate + H2O + NADP+ → 2-amino-4-oxopentanoate + NADPH + Ammonium  (cytosol)

4. A24T
   2-amino-4-oxopentanoate + CoA → Acetyl-CoA + D-Alanine  (cytosol)

Subsystem: D-Arginine and D-ornithine metabolism